Pyrimidine catabolism in an organism or community that the file does not name
Subsystem of 892 (emmaatlls/git_repository_emma), a genome-scale metabolic model of an organism or community that the file does not name. It holds 4 reactions and 3 genes.
The model file names no subsystems; reactions are grouped by the subsystem or pathway that their identifiers have in BiGG, VMH, KEGG or MetaCyc, so a group may be only a fragment of its pathway.

reaction | equation | compartment | EC | gene rule | PMID
Dihydropyrimidinase (5,6-dihydrouracil) | 5,6-dihydrouracil + H2O → N-Carbamoyl-beta-alanine + H+ | cytosol | 3.5.2.2 | OIDAAP_03262 | -
B-ureidopropionase | N-Carbamoyl-beta-alanine + H2O + 2 H+ → Beta-Alanine + CO2 + Ammonium | cytosol | 3.5.1.6 | OIDAAP_03737 | -
Dihydropyrimidinase (dihydrothymine) | 5,6-Dihydrothymine + H2O → 3-Ureidoisobutyrate + H+ | cytosol | 3.5.2.2 | OIDAAP_01718 or OIDAAP_03262 | -
Dihydrothymin dehydrogenase (NADP) | 5,6-Dihydrothymine + NADP+ ⇌ H+ + NADPH + Thymine | cytosol | 1.3.1.2 | - | -